# Cardiolipin Biosynthesis CL(14:0/18:2(9Z,12Z)/18:2(9Z,12Z)/22:5(4Z,7Z,10Z,13Z,16Z)) (SMP0661559)

Organism: Rattus norvegicus
Category: Metabolite Pathway / Metabolic
Propagated by homology from SMP0221

## Description
Cardiolipin (CL) is an important component of the inner mitochondrial membrane where it constitutes about 20% of the total lipid composition. It is essential for the optimal function of numerous enzymes that are involved in mitochondrial energy metabolism (Wikipedia). Cardiolipin biosynthesis occurs mainly in the mitochondria, but there also exists an alternative synthesis route for CDP-diacylglycerol that takes place in the endoplasmic reticulum. This second route may supplement this pathway. All membrane-localized enzymes are coloured dark green in the image. First, dihydroxyacetone phosphate (or glycerone phosphate) from glycolysis is used by the cytosolic enzyme glycerol-3-phosphate dehydrogenase [NAD(+)] to synthesize sn-glycerol 3-phosphate. Second, the mitochondrial outer membrane enzyme glycerol-3-phosphate acyltransferase esterifies an acyl-group to the sn-1 position of sn-glycerol 3-phosphate to form 1-acyl-sn-glycerol 3-phosphate (lysophosphatidic acid or LPA). Third, the enzyme 1-acyl-sn-glycerol-3-phosphate acyltransferase converts LPA into phosphatidic acid (PA or 1,2-diacyl-sn-glycerol 3-phosphate) by esterifying an acyl-group to the sn-2 position of the glycerol backbone. PA is then transferred to the inner mitochondrial membrane to continue cardiolipin synthesis. Fourth, magnesium-dependent phosphatidate cytidylyltransferase catalyzes the conversion of PA into CDP-diacylglycerol. Fifth, CDP-diacylglycerol--glycerol-3-phosphate 3-phosphatidyltransferase synthesizes phosphatidylglycerophosphate (PGP). Sixth, phosphatidylglycerophosphatase and protein-tyrosine phosphatase dephosphorylates PGP to form phosphatidylglycerol (PG). Last, cardiolipin synthase catalyzes the synthesis of cardiolipin by transferring a phosphatidyl group from a second CDP-diacylglycerol to PG. It requires a divalent metal cation cofactor.

## References
PMID 15057822, PMID 22673903, PMID 15489334, PMID 15632090